Exchange and demand reactions in an organism or community that the file does not name
Subsystem of jmc_AM1_KO_renamed (jeremymchacon/comets_protocols), a genome-scale metabolic model of an organism or community that the file does not name. It holds 59 reactions.

Boundary reactions, extracellular space, leaves the system: (NH4)2SO4; 3hbut-R; ala-L; Arsenate AsHO4; asp-L; cell; Citrate; CO2; Cytidine; Deoxycytidine; Deoxyuridine; Formate; glcn-D; glu-L; Glycine betaine; Glycerol; Glycogen C6H10O5; H+; H2O; Heme O C49H56FeN4O5; ile-L; lac-L; leu-L; Methanol; Sodium; Nitrate; Hydroxide ion HO; Oxalate; ppn; pro-L; Putrescine; Succinate; thr-L; Thymidine C10H14N2O5; Uracil; Urea CH4N2O; Uridine; val-L; Tungstate; Xanthine; Ethanol; Ethanolamine; Pyruvate.
Boundary reactions, extracellular space, both ways: Acetate; Calcium; Chloride; Co2+; Fe2+; Iron (Fe3+); Potassium; mea; mg2; Manganese; Molybdate; Ammonium; O2; Phosphate; Sulfate; Zinc.